miBC2022_Anaerocaecibacter_muris_CLA_AA_M11-draft (thh32/MiMiC2): 4-hydroxybenzoate biosynthesis I (eukaryotes)
Organism: an organism or community that the file does not name
4 reactions and 2 genes.

1. L-Tryptophan:2-oxoglutarate aminotransferase, EC 2.6.1.1, 2.6.1.57, 2.6.1.27
   2-Oxoglutarate + L-Tryptophan ⇌ L-Glutamate + Indolepyruvate  (cytosol)
   Genes: NODE_3_length_262420_cov_459.859973_157845_156655
   KEGG R00684; MetaNetX MNXR104947

2. 5-Hydroxy-L-tryptophan:2-oxoglutarate aminotransferase, EC 2.6.1.1, 2.6.1.57, 2.6.1.27
   2-Oxoglutarate + 5-Hydroxy-L-tryptophan ⇌ L-Glutamate + 5-Hydroxyindolepyruvate  (cytosol)
   Genes: NODE_3_length_262420_cov_459.859973_157845_156655
   MetaNetX MNXR107675

3. 4-hydroxybenzaldehyde:NAD+ oxidoreductase, EC 1.2.1.28
   H2O + NAD + p-Hydroxybenzaldehyde ⇌ 2 H+ + NADH + 4-Hydroxybenzoate  (cytosol)
   Genes: NODE_2_length_399085_cov_448.486211_332841_331573
   KEGG R01293; MetaNetX MNXR105209

4. 3-hydroxybenzaldehyde:NAD+ oxidoreductase, EC 1.2.1.28
   H2O + NAD + 3-Hydroxybenzaldehyde ⇌ 2 H+ + NADH + 3-Hydroxybenzoate  (cytosol)
   Genes: NODE_2_length_399085_cov_448.486211_332841_331573
   KEGG R07667; MetaNetX MNXR111262

Genes: NODE_3_length_262420_cov_459.859973_157845_156655, NODE_2_length_399085_cov_448.486211_332841_331573